AGORA2 Actinomyces urogenitalis S6 C4: genome-scale metabolic model of Actinomyces urogenitalis S6 C4 (version 2.01)
AGORA2 reconstructs the metabolism of human-associated microbes: drafts from KBase/ModelSEED refined with the DEMETER pipeline (Heinken et al. 2023, PMID 36658342).

The model has 1074 reactions, 987 metabolites and 683 genes. Metabolites by compartment: cytosol 875, extracellular space 112.

Subsystems (reactions, genes):
- Glycerophospholipid metabolism: 129, 17
- Transport, extracellular: 128, 92
- Exchange/demand reaction: 123, 116
- Fatty acid synthesis: 110, 9
- Cell wall biosynthesis: 54, 17
- Nucleotide interconversion: 43, 31
- Glycolysis/gluconeogenesis: 28, 27
- Valine, leucine, and isoleucine metabolism: 25, 13
- Pentose phosphate pathway: 23, 24
- Folate metabolism: 20, 12
- Ubiquinone and other terpenoid-quinone biosynthesis: 19, 6
- Peptide metabolism: 18, 5
- Starch and sucrose metabolism: 18, 15
- Citric acid cycle: 17, 10
- Reactions with no subsystem: 17, 40
- Arginine and proline metabolism: 16, 17
- Methionine and cysteine metabolism: 16, 12
- Glycine, serine, alanine, and threonine metabolism: 16, 18
- Terpenoid backbone biosynthesis: 15, 8
- Pyruvate metabolism: 14, 20
- Aminosugar metabolism: 13, 14
- Purine synthesis: 12, 13
- Inositol phosphate metabolism: 10, 12
- CoA synthesis: 10, 10
- Histidine metabolism: 10, 12
- Phenylalanine metabolism: 10, 13
- NAD metabolism: 10, 12
- Vitamin B12 metabolism: 9, 0
- Pyrimidine synthesis: 9, 12
- Heme synthesis: 9, 7
- Purine catabolism: 8, 11
- Tryptophan metabolism: 8, 7
- Fructose and mannose metabolism: 8, 9
- Alanine and aspartate metabolism: 7, 7
- Urea cycle: 6, 5
- Plant polysaccharide degradation: 6, 7
- Glutamate metabolism: 6, 6
- Vitamin B6 metabolism: 5, 6
- Vitamin B2 metabolism: 5, 4
- Galactose metabolism: 5, 11
- Thiamine metabolism: 5, 4
- Propanoate metabolism: 4, 8
- Pentose and glucuronate interconversions: 4, 8
- Nucleotide salvage pathway: 4, 6
- Lysine metabolism: 4, 3
- Pyrimidine catabolism: 3, 2
- Cholesterol metabolism: 3, 3
- Tyrosine metabolism: 3, 6
- Unassigned: 3, 3
- Butanoate metabolism: 2, 3
- Fatty acid oxidation: 2, 2
- Glutathione metabolism: 2, 5
- Benzoate degradation: 2, 4
- Glyoxylate and dicarboxylate metabolism: 2, 5
- Nucleotide sugar metabolism: 2, 2
- Lipopolysaccharide biosynthesis: 2, 2
- tRNA Charging: 2, 2
- ROS detoxification: 2, 4
- Beta-alanine metabolism: 1, 1
- Biotin metabolism: 1, 1
- Tetrahydrobiopterin metabolism: 1, 1
- Miscellaneous: 1, 1
- Squalene and cholesterol synthesis: 1, 1
- Oxidative phosphorylation: 1, 1
- Others: 1, 1
- Sulfur metabolism: 1, 1